One subsystem of BR_RA_Cellulose (itsamit/BovineGut), a genome-scale metabolic model of an organism or community that the file does not name: 11 reactions and 11 genes.
The model file names no subsystems; reactions are grouped by the subsystem or pathway that their identifiers have in BiGG, VMH, KEGG or MetaCyc, so a group may be only a fragment of its pathway.

1. ATP:D-fructose-1-phosphate 6-phosphotransferase, EC 2.7.1.56
   ATP + D-fructose-1-phosphate ⇌ D-fructose-1,6-bisphosphate + ADP + H+  (c0br)
   Genes: fig|6666666.1104739.peg.1828

2. D-Fructose 1-phosphate D-glyceraldehyde-3-phosphate-lyase, EC 4.1.2.13
   D-fructose-1-phosphate ⇌ Glycerone-phosphate + D-Glyceraldehyde  (c0br)
   Genes: fig|6666666.1104739.peg.1806

3. L-Rhamnulose-1-phosphate lactaldehyde-lyase, EC 4.1.2.19
   L-Rhamnulose 1-phosphate ⇌ Glycerone-phosphate + L-Lactaldehyde  (c0br)
   Genes: fig|6666666.1104739.peg.157

4. ATP:D-glyceraldehyde 3-phosphotransferase, EC 2.7.1.28
   D-Glyceraldehyde + ATP ⇌ ADP + H+ + Glyceraldehyde3-phosphate  (c0br)
   Genes: fig|6666666.1104739.peg.1247

5. D-Glucitol:NAD+ 2-oxidoreductase, EC 1.1.1.124, 1.1.1.138, 1.1.1.14
   Sorbitol + NAD ⇌ NADH + H+ + D-Fructose  (c0br)
   Genes: fig|6666666.1104739.peg.957

6. ATP:D-fructose-1-phosphate 6-phosphotransferase, EC 2.7.1.56
   ATP + D-fructose-1-phosphate ⇌ ADP + H+ + D-fructose-1,6-bisphosphate  (c0ra)
   Genes: ((fig|6666666.1104744.peg.1149) and unknown gene) or fig|6666666.1104744.peg.1757

7. D allulose 6 phosphate 3 epimerase, EC 5.1.3.-
   Allulose 6-phosphate ⇌ H+ + D-fructose-6-phosphate  (c0ra)
   Genes: fig|6666666.1104744.peg.440

8. ATP:6-deoxy-L-galactose 1-phosphotransferase, EC 2.7.1.52
   L-Fucose + ATP ⇌ L-Fucose 1-phosphate + ADP + H+  (c0ra)
   Genes: fig|6666666.1104744.peg.1149

9. D-Fructose 1-phosphate D-glyceraldehyde-3-phosphate-lyase, EC 4.1.2.13
   D-fructose-1-phosphate ⇌ Glycerone-phosphate + D-Glyceraldehyde  (c0ra)
   Genes: fig|6666666.1104744.peg.2822

10. ATP:D-glyceraldehyde 3-phosphotransferase, EC 2.7.1.28
   D-Glyceraldehyde + ATP ⇌ ADP + H+ + Glyceraldehyde3-phosphate  (c0ra)
   Genes: fig|6666666.1104744.peg.797

11. D-Mannose 6-phosphate 1,6-phosphomutase, EC 5.4.2.8
   D-mannose-6-phosphate ⇌ D-Mannose1-phosphate  (c0ra)
   Genes: fig|6666666.1104744.peg.3166

Subsystem: Fructose and mannose metabolism